Biotin metabolism in Pasteurella multocida subsp. multocida str. 3480
Subsystem of Path2Models BMID000000142103, a genome-scale metabolic model of Pasteurella multocida subsp. multocida str. 3480. It holds 17 reactions and 12 genes.
The model assigns no subsystems; reactions are grouped by the KEGG pathway of their KEGG reaction, so a group may be only a fragment of its pathway. Arrows are two-way because the pipeline did not curate directions.

1. Biotinyl-5'-AMP:apo-[carboxylase] ligase (AMP-forming) (MNXR48741_i), EC 6.3.4.10, 6.3.4.11, 6.3.4.15, 6.3.4.9
   H(+) + AMP + Holo-[carboxylase] <=> biotinyl-5'-AMP + Apo-[carboxylase]  (intracellular)
   Genes: NT08PM_1030

2. biotin:CoA ligase (AMP-forming) (MNXR934_i), EC 6.2.1.11, 6.3.4.10, 6.3.4.11, 6.3.4.15, 6.3.4.9
   H(+) + ATP + biotin <=> diphosphate(3-) + biotinyl-5'-AMP  (intracellular)
   Genes: NT08PM_1030

3. 7,8-Diaminononanoate:carbon-dioxide cyclo-ligase (MNXR1455_i), EC 6.3.3.3
   3 H(+) + dethiobiotin(1-) + ADP + phosphate <=> 7,8-diaminononanoate cation + CO(2) + ATP  (intracellular)
   Genes: NT08PM_0657 or NT08PM_1491

4. 6-Carboxyhexanoyl-CoA:L-alanine C-carboxyhexanoyltransferase (decarboxylating) (MNXR733_i), EC 2.3.1.47
   H(+) + L-alanine zwitterion + pimeloyl-CoA(5-) <=> 8-amino-7-oxononanoic acid zwitterion + CoA + CO(2)  (intracellular)
   Genes: NT08PM_1494

5. S-Adenosyl-L-methionine:8-amino-7-oxononanoate aminotransferase (MNXR700_i), EC 2.6.1.62
   8-amino-7-oxononanoic acid zwitterion + S-adenosyl-L-methionine <=> 7,8-diaminononanoate cation + S-adenosyl-4-methylthio-2-oxobutanoate  (intracellular)
   Genes: NT08PM_1495

6. RXN-11484.c (MNXR61376_i), EC 2.3.1.47
   8-amino-7-oxononanoic acid zwitterion + CO(2) + holo-[acyl-carrier protein] <=> Pimelyl-[acyl-carrier protein] + L-alanine zwitterion  (intracellular)
   Genes: NT08PM_1494

7. pimelyl-[acyl-carrier protein] methyl ester hydrolase (MNXR9407_i), EC 3.1.1.85
   Pimelyl-[acyl-carrier protein] + methanol <=> Pimelyl-[acyl-carrier protein] methyl ester + H2O  (intracellular)
   Genes: NT08PM_1493

8. pimelyl-[acyl-carrier protein]-methyl-ester:NADP+ oxidoreductase (MNXR61374_i), EC 1.3.1.10
   H(+) + NADPH + Enoylpimeloyl-[acp] methyl ester <=> Pimelyl-[acyl-carrier protein] methyl ester + NADP(+)  (intracellular)
   Genes: NT08PM_1150

9. 3-hydroxyglutaryl-[acp]-methyl-ester:NADP+ oxidoreductase (MNXR61368_i), EC 1.1.1.100
   H(+) + NADPH + 3-Ketoglutaryl-[acp] methyl ester <=> NADP(+) + 3-Hydroxyglutaryl-[acp] methyl ester  (intracellular)
   Genes: NT08PM_1479

10. 3-hydroxyglutaryl-[acp]-methyl-ester hydro-lyase (MNXR61369_i), EC 4.2.1.59
   H2O + Enoylglutaryl-[acp] methyl ester <=> 3-Hydroxyglutaryl-[acp] methyl ester  (intracellular)
   Genes: NT08PM_1412

11. glutaryl-[acp]-methyl-ester:NADP+ oxidoreductase (MNXR61370_i), EC 1.3.1.10
   H(+) + NADPH + Enoylglutaryl-[acp] methyl ester <=> NADP(+) + Glutaryl-[acp] methyl ester  (intracellular)
   Genes: NT08PM_1150

12. glutaryl-[acp]-methyl-ester:malonyl-[acyl-carrier protein] C-acyltransferase (decarboxylating) (MNXR61371_i), EC 2.3.1.179, 2.3.1.41
   CO(2) + holo-[acyl-carrier protein] + 3-Ketopimeloyl-[acp] methyl ester <=> carboxyacetyl-[acyl-carrier protein] + Glutaryl-[acp] methyl ester  (intracellular)
   Genes: NT08PM_0978

13. S-adenosyl-L-methionine:malonyl-CoA O-methyltransferase (MNXR61181_i), EC 2.1.1.197
   H(+) + S-adenosyl-L-homocysteine + Malonyl-[acp] methyl ester <=> S-adenosyl-L-methionine + carboxyacetyl-[acyl-carrier protein]  (intracellular)
   Genes: NT08PM_1492

14. dethiobiotin:sulfur sulfurtransferase (MNXR59220_i), EC 2.8.1.6
   2 H(+) + dethiobiotin(1-) + 2 S-adenosyl-L-methionine + 2 e(-) + a sulfur acceptor <=> biotin + 2 5'-deoxyadenosine + 2 L-methionine zwitterion  (intracellular)
   Genes: NT08PM_0937

15. malonyl-[acyl-carrier protein]-methyl-ester:malonyl-[acyl-carrier protein] C-acyltransferase (MNXR61367_i), EC 2.3.1.179, 2.3.1.41
   CO(2) + holo-[acyl-carrier protein] + 3-Ketoglutaryl-[acp] methyl ester <=> carboxyacetyl-[acyl-carrier protein] + Malonyl-[acp] methyl ester  (intracellular)
   Genes: NT08PM_0978

16. 3-hydroxypimeloyl-[acp]-methyl-ester:NADP+ oxidoreductase (MNXR61372_i), EC 1.1.1.100
   H(+) + NADPH + 3-Ketopimeloyl-[acp] methyl ester <=> NADP(+) + 3-Hydroxypimeloyl-[acp] methyl ester  (intracellular)
   Genes: NT08PM_1479

17. 3-hydroxypimeloyl-[acp]-methyl-ester hydro-lyase (MNXR61373_i), EC 4.2.1.59
   H2O + Enoylpimeloyl-[acp] methyl ester <=> 3-Hydroxypimeloyl-[acp] methyl ester  (intracellular)
   Genes: NT08PM_1412